Lactobacillus plantarum strain NL42 (Tjmoutinho/Lactobacillus): Fructose and mannose metabolism
Organism: Lactiplantibacillus plantarum
7 reactions and 10 genes.
The model file names no subsystems; reactions are grouped by the subsystem or pathway that their identifiers have in BiGG, VMH, KEGG or MetaCyc, so a group may be only a fragment of its pathway.

reaction | equation | compartment | EC | gene rule | PMID
rxn03886_c: D-sorbitol-6-phosphate:NAD 2-oxidoreductase | NAD + Sorbitol 6-phosphate <-> NADH + H+ + D-fructose-6-phosphate | cytosol | 1.1.1.140 | 1590_._146_._peg_._3061 or 1590_._146_._peg_._3061 | -
rxn02262_c: ATP:6-deoxy-L-galactose 1-phosphotransferase | ATP + L-Fucose <-> ADP + H+ + L-Fucose 1-phosphate | cytosol | 2.7.1.52 | 1590_._146_._peg_._1798 | -
rxn00627_c: ATP:D-fructose 1-phosphotransferase | ATP + D-Fructose <-> ADP + H+ + D-fructose-1-phosphate | cytosol | 2.7.1.3 | 1590_._146_._peg_._724 | -
rxn01492_c: ATP:D-fructose-1-phosphate 6-phosphotransferase | ATP + D-fructose-1-phosphate <-> ADP + H+ + D-fructose-1,6-bisphosphate | cytosol | 2.7.1.56 | 1590_._146_._peg_._1798 or (1590_._146_._peg_._2947 or 1590_._146_._peg_._2948 or 1590_._146_._peg_._2964) | -
rxn01870_c: D-Fructose 1-phosphate D-glyceraldehyde-3-phosphate-lyase | D-fructose-1-phosphate <-> Glycerone-phosphate + D-Glyceraldehyde | cytosol | 4.1.2.13 | 1590_._146_._peg_._309 | -
rxn01621_c: L-Rhamnulose-1-phosphate lactaldehyde-lyase | L-Rhamnulose 1-phosphate <-> Glycerone-phosphate + L-Lactaldehyde | cytosol | 4.1.2.19 | 1590_._146_._peg_._2282 or 1590_._146_._peg_._3018 | -
rxn00780_c: ATP:D-glyceraldehyde 3-phosphotransferase | ATP + D-Glyceraldehyde <-> ADP + H+ + Glyceraldehyde3-phosphate | cytosol | 2.7.1.28 | 1590_._146_._peg_._2760 | -

Genes: 1590_._146_._peg_._2760, 1590_._146_._peg_._1798, 1590_._146_._peg_._2947, 1590_._146_._peg_._2948, 1590_._146_._peg_._2964, 1590_._146_._peg_._3061, 1590_._146_._peg_._724, 1590_._146_._peg_._309, 1590_._146_._peg_._2282, 1590_._146_._peg_._3018